Pyruvate Metabolism in Staphylococcus aureus subsp. aureus N315
Subsystem of OptFlux repository model iSB619, a genome-scale metabolic model of Staphylococcus aureus subsp. aureus N315. It holds 11 reactions and 20 genes.

- Acetaldehyde + CoA + NAD+ => Acetyl-CoA + H+ + NADH in the cytosol. acetaldehyde dehydrogenase (acetylating) (EC 1.2.1.10), encoded by SA0143.
- Acetyl-CoA + ATP + Bicarbonate => ADP + H+ + Malonyl-CoA + Phosphate in the cytosol. acetyl-CoA carboxylase (EC 6.4.1.2), encoded by (SA1434 or SA1357) and (SA1523) and (SA1522) and (SA1358 or SA1435).
- 3-Methyl-2-oxobutanoate + Acetyl-CoA + H2O => 3-Carboxy-3-hydroxy-4-methylpentanoate + CoA + H+ in the cytosol. _2-isopropylmalate synthase (EC 4.1.3.12), encoded by SA1862 or SA0837.
- CoA + Pyruvate <=> Acetyl-CoA + Formate in the cytosol. pyruvate formate lyase, encoded by SA0218.
- Acetyl-CoA + Phosphate <=> Acetyl phosphate + CoA in the cytosol. phosphotransacetylase (EC 2.3.1.8), encoded by SA0545.
- Acetate + ATP <=> Acetyl phosphate + ADP in the cytosol. acetate kinase (EC 2.7.2.1), encoded by SA1533.
- Acetaldehyde + H2O + NAD+ => Acetate + 2 H+ + NADH in the cytosol. aldehyde dehydrogenase (acetaldehyde, NAD) (EC 1.2.1.3), encoded by (SA0162) and (SA1736).
- Acetate + ATP + CoA => Acetyl-CoA + AMP + Diphosphate in the cytosol. acetyl-CoA synthetase (EC 6.2.1.1), encoded by (SA2402) and (SA1554).
- D-Lactate + NAD+ <=> H+ + NADH + Pyruvate in the cytosol. D-lactate dehydrogenase (EC 1.1.1.28), encoded by (SA2312) or (SA2346).
- H+ + H2O + 1.5 O2 + Phosphate + Pyruvate => Acetyl phosphate + CO2 + 2 Hydrogen peroxide in the cytosol. Pyruvate Oxidase (2) (EC 1.2.3.3), encoded by SA2327.
- L-Malate + NAD+ => CO2 + NADH + Pyruvate in the cytosol. malic enzyme (EC 1.1.1.38, 1.1.1.39), encoded by SA1524.